ecModel_batch (SysBioChalmers/EnzymeConstrained_humanModels): O-glycan metabolism
Organism: Homo sapiens
34 reactions and 20 genes.

1. (arm)
   L-serine + UDP-N-acetyl-D-galactosamine -> pmet_HMR_7436  (Golgi apparatus)
   Genes: GALNT7 or GALNT18 or GALNT3 or GALNT6 or GALNT1 or GALNT2 or GALNT14 or GALNT10 or GALNT11 or GALNT4 or POC1B-GALNT4

2. (No1)
   pmet_HMR_7436 [Golgi apparatus] + 8.0051e-05 prot_Q86SF2 [extracellular] -> H+ [Golgi apparatus] + Tn-antigen [Golgi apparatus] + UDP [Golgi apparatus]
   Genes: GALNT7

3. (No1)
   Tn-antigen [Golgi apparatus] + UDP-N-acetylglucosamine [Golgi apparatus] + 3.9739 prot_Q6ZMB0 [extracellular] -> core 3 [Golgi apparatus] + H+ [Golgi apparatus] + UDP [Golgi apparatus]
   Genes: B3GNT6

4. (No1)
   core 3 [Golgi apparatus] + UDP-N-acetylglucosamine [Golgi apparatus] + 0.42889 prot_O95395 [extracellular] -> core 4 [Golgi apparatus] + H+ [Golgi apparatus] + UDP [Golgi apparatus]
   Genes: GCNT3

5. (No1)
   Tn-antigen [Golgi apparatus] + UDP-N-acetylglucosamine [Golgi apparatus] + 0.42889 prot_Q02742 [extracellular] -> G00031 [Golgi apparatus] + UDP [Golgi apparatus]
   Genes: GCNT1

6. (No1)
   G00031 [Golgi apparatus] + UDP-galactose [Golgi apparatus] + 5.4616e-08 prot_O43286 [extracellular] -> G00032 [Golgi apparatus] + UDP [Golgi apparatus]
   Genes: B4GALT5

7. (arm)
   Tn-antigen + UDP-galactose -> pmet_HMR_7438  (Golgi apparatus)
   Genes: C1GALT1 or C1GALT1C1

8. (No1)
   pmet_HMR_7438 [Golgi apparatus] + 119.048 prot_Q9NS00 [extracellular] -> H+ [Golgi apparatus] + T-antigen [Golgi apparatus] + UDP [Golgi apparatus]
   Genes: C1GALT1

9. (arm)
   CMP-N-acetylneuraminate + T-antigen -> pmet_HMR_7171  (Golgi apparatus)
   Genes: ST3GAL1 or ST3GAL4 or ST3GAL2

10. (No1)
   pmet_HMR_7171 [Golgi apparatus] + 8.6806e-06 prot_Q11201 [extracellular] -> CMP [Golgi apparatus] + H+ [Golgi apparatus] + sialyl-T antigen [Golgi apparatus]
   Genes: ST3GAL1

11. (No2)
   pmet_HMR_7171 [Golgi apparatus] + 0.00047081 prot_Q11206 [extracellular] -> CMP [Golgi apparatus] + H+ [Golgi apparatus] + sialyl-T antigen [Golgi apparatus]
   Genes: ST3GAL4

12. (No3)
   pmet_HMR_7171 [Golgi apparatus] + 8.6806e-06 prot_Q16842 [extracellular] -> CMP [Golgi apparatus] + H+ [Golgi apparatus] + sialyl-T antigen [Golgi apparatus]
   Genes: ST3GAL2

13. (No1)
   T-antigen [Golgi apparatus] + UDP-N-acetylglucosamine [Golgi apparatus] + 0.42889 prot_Q02742 [extracellular] -> core 2 [Golgi apparatus] + H+ [Golgi apparatus] + UDP [Golgi apparatus]
   Genes: GCNT1

14. (No2)
   pmet_HMR_7438 [Golgi apparatus] + 119.048 prot_Q96EU7 [extracellular] -> H+ [Golgi apparatus] + T-antigen [Golgi apparatus] + UDP [Golgi apparatus]
   Genes: C1GALT1C1

15. (No1)
   Tn-antigen [Golgi apparatus] + UDP-N-acetylglucosamine [Golgi apparatus] + 0.42889 prot_Q02742 [extracellular] -> core 6 [Golgi apparatus] + H+ [Golgi apparatus] + UDP [Golgi apparatus]
   Genes: GCNT1

16. (No2)
   pmet_HMR_7436 [Golgi apparatus] + 8.0051e-05 prot_Q6P9A2 [extracellular] -> H+ [Golgi apparatus] + Tn-antigen [Golgi apparatus] + UDP [Golgi apparatus]
   Genes: GALNT18

17. (No3)
   pmet_HMR_7436 [Golgi apparatus] + 8.0051e-05 prot_Q14435 [extracellular] -> H+ [Golgi apparatus] + Tn-antigen [Golgi apparatus] + UDP [Golgi apparatus]
   Genes: GALNT3

18. (No4)
   pmet_HMR_7436 [Golgi apparatus] + 8.0051e-05 prot_Q8NCL4 [extracellular] -> H+ [Golgi apparatus] + Tn-antigen [Golgi apparatus] + UDP [Golgi apparatus]
   Genes: GALNT6

19. (No5)
   pmet_HMR_7436 [Golgi apparatus] + 8.0051e-05 prot_Q10472 [extracellular] -> H+ [Golgi apparatus] + Tn-antigen [Golgi apparatus] + UDP [Golgi apparatus]
   Genes: GALNT1

20. (No6)
   pmet_HMR_7436 [Golgi apparatus] + 8.0051e-05 prot_Q10471 [extracellular] -> H+ [Golgi apparatus] + Tn-antigen [Golgi apparatus] + UDP [Golgi apparatus]
   Genes: GALNT2

21. (No7)
   pmet_HMR_7436 [Golgi apparatus] + 8.0051e-05 prot_Q96FL9 [extracellular] -> H+ [Golgi apparatus] + Tn-antigen [Golgi apparatus] + UDP [Golgi apparatus]
   Genes: GALNT14

22. (No8)
   pmet_HMR_7436 [Golgi apparatus] + 8.0051e-05 prot_Q86SR1 [extracellular] -> H+ [Golgi apparatus] + Tn-antigen [Golgi apparatus] + UDP [Golgi apparatus]
   Genes: GALNT10

23. (No9)
   pmet_HMR_7436 [Golgi apparatus] + 8.0051e-05 prot_Q8NCW6 [extracellular] -> H+ [Golgi apparatus] + Tn-antigen [Golgi apparatus] + UDP [Golgi apparatus]
   Genes: GALNT11

24. (No10)
   pmet_HMR_7436 [Golgi apparatus] + 8.0051e-05 prot_Q8N4A0 [extracellular] -> H+ [Golgi apparatus] + Tn-antigen [Golgi apparatus] + UDP [Golgi apparatus]
   Genes: GALNT4

25. Galnac Transferase, Golgi Apparatus (arm)
   UDP-N-acetyl-D-galactosamine + Protein-Linked Serine Or Threonine Residue (O-Glycosylation Site) -> pmet_GALNTg  (Golgi apparatus)
   Genes: GALNT7 or GALNT3 or GALNT6 or GALNT1 or GALNT2 or GALNT14 or GALNT10 or GALNT11 or GALNT4

26. Galnac Transferase, Golgi Apparatus (No1)
   8.0051e-05 prot_Q86SF2 [extracellular] + pmet_GALNTg [Golgi apparatus] -> H+ [Golgi apparatus] + Tn-antigen [Golgi apparatus] + UDP [Golgi apparatus]
   Genes: GALNT7

27. Galnac Transferase, Golgi Apparatus (No2)
   8.0051e-05 prot_Q14435 [extracellular] + pmet_GALNTg [Golgi apparatus] -> H+ [Golgi apparatus] + Tn-antigen [Golgi apparatus] + UDP [Golgi apparatus]
   Genes: GALNT3

28. Galnac Transferase, Golgi Apparatus (No3)
   8.0051e-05 prot_Q8NCL4 [extracellular] + pmet_GALNTg [Golgi apparatus] -> H+ [Golgi apparatus] + Tn-antigen [Golgi apparatus] + UDP [Golgi apparatus]
   Genes: GALNT6

29. Galnac Transferase, Golgi Apparatus (No4)
   8.0051e-05 prot_Q10472 [extracellular] + pmet_GALNTg [Golgi apparatus] -> H+ [Golgi apparatus] + Tn-antigen [Golgi apparatus] + UDP [Golgi apparatus]
   Genes: GALNT1

30. Galnac Transferase, Golgi Apparatus (No5)
   8.0051e-05 prot_Q10471 [extracellular] + pmet_GALNTg [Golgi apparatus] -> H+ [Golgi apparatus] + Tn-antigen [Golgi apparatus] + UDP [Golgi apparatus]
   Genes: GALNT2

31. Galnac Transferase, Golgi Apparatus (No6)
   8.0051e-05 prot_Q96FL9 [extracellular] + pmet_GALNTg [Golgi apparatus] -> H+ [Golgi apparatus] + Tn-antigen [Golgi apparatus] + UDP [Golgi apparatus]
   Genes: GALNT14

32. Galnac Transferase, Golgi Apparatus (No7)
   8.0051e-05 prot_Q86SR1 [extracellular] + pmet_GALNTg [Golgi apparatus] -> H+ [Golgi apparatus] + Tn-antigen [Golgi apparatus] + UDP [Golgi apparatus]
   Genes: GALNT10

33. Galnac Transferase, Golgi Apparatus (No8)
   8.0051e-05 prot_Q8NCW6 [extracellular] + pmet_GALNTg [Golgi apparatus] -> H+ [Golgi apparatus] + Tn-antigen [Golgi apparatus] + UDP [Golgi apparatus]
   Genes: GALNT11

34. Galnac Transferase, Golgi Apparatus (No9)
   8.0051e-05 prot_Q8N4A0 [extracellular] + pmet_GALNTg [Golgi apparatus] -> H+ [Golgi apparatus] + Tn-antigen [Golgi apparatus] + UDP [Golgi apparatus]
   Genes: GALNT4